Cardiolipin Biosynthesis CL(15:0/18:2(9Z,11Z)/25:0/a-25:0) (SMP0221975)

Organism: Homo sapiens
Category: Metabolite Pathway / Metabolic

Summary:
Cardiolipin (CL) is an important component of the inner mitochondrial membrane where it constitutes about 20% of the total lipid composition. It is essential for the optimal function of numerous enzymes that are involved in mitochondrial energy metabolism (Wikipedia). Cardiolipin biosynthesis occurs mainly in the mitochondria, but there also exists an alternative synthesis route for CDP-diacylglycerol that takes place in the endoplasmic reticulum. This second route may supplement this pathway. All membrane-localized enzymes are coloured dark green in the image. First, dihydroxyacetone phosphate (or glycerone phosphate) from glycolysis is used by the cytosolic enzyme glycerol-3-phosphate dehydrogenase [NAD(+)] to synthesize sn-glycerol 3-phosphate. Second, the mitochondrial outer membrane enzyme glycerol-3-phosphate acyltransferase esterifies an acyl-group to the sn-1 position of sn-glycerol 3-phosphate to form 1-acyl-sn-glycerol 3-phosphate (lysophosphatidic acid or LPA). Third, the enzyme 1-acyl-sn-glycerol-3-phosphate acyltransferase converts LPA into phosphatidic acid (PA or 1,2-diacyl-sn-glycerol 3-phosphate) by esterifying an acyl-group to the sn-2 position of the glycerol backbone. PA is then transferred to the inner mitochondrial membrane to continue cardiolipin synthesis. Fourth, magnesium-dependent phosphatidate cytidylyltransferase catalyzes the conversion of PA into CDP-diacylglycerol. Fifth, CDP-diacylglycerol--glycerol-3-phosphate 3-phosphatidyltransferase synthesizes phosphatidylglycerophosphate (PGP). Sixth, phosphatidylglycerophosphatase and protein-tyrosine phosphatase dephosphorylates PGP to form phosphatidylglycerol (PG). Last, cardiolipin synthase catalyzes the synthesis of cardiolipin by transferring a phosphatidyl group from a second CDP-diacylglycerol to PG. It requires a divalent metal cation cofactor.

Reactions among these elements:
1. Dihydroxyacetone phosphate + NADH => Glycerol 3-phosphate + NAD; catalyst: Glycerol-3-phosphate dehydrogenase [NAD(+)], cytoplasmic (GPD1)
2. CDP-DG(15:0/15:0) + Glycerol 3-phosphate => PGP(15:0/15:0) + Cytidine monophosphate; catalyst: CDP-diacylglycerol--glycerol-3-phosphate 3-phosphatidyltransferase, mitochondrial

Proteins:
Glycerol-3-phosphate dehydrogenase [NAD(+)], cytoplasmic (GPD1, P21695); 1-Acyl-sn-glycerol-3-phosphate acyltransferase epsilon (AGPAT5, Q9NUQ2); Phosphatidate cytidylyltransferase 2 (CDS2, O95674); CDP-diacylglycerol--glycerol-3-phosphate 3-phosphatidyltransferase, mitochondrial (PGS1, Q32NB8); Phosphatidylglycerophosphatase and protein-tyrosine phosphatase 1 (PTPMT1, Q8WUK0); Cardiolipin synthase (CRLS1, Q9UJA2); Glycerol-3-phosphate acyltransferase

Genes in the diagram:
GPAM

Metabolites:
CDP-DG(15:0/15:0); Coenzyme A; Cytidine monophosphate; Cytidine triphosphate; Dihydroxyacetone phosphate; Glycerol 3-phosphate; Hydrogen Ion; LysoPA(15:0/0:0); NAD; NADH; Oleoyl-CoA; PA(15:0/15:0); PG(16:0/16:0); PGP(15:0/15:0); Phosphate; Pyrophosphate; Tetradecanoyl-CoA ; Water

References:
PMID 16678169, PMID 21173190, PMID 22409430, PMID 16460752, PMID 24549054, PMID 7772607, PMID 14702039, PMID 17974005